One subsystem of Path2Models BMID000000141125, a genome-scale metabolic model of Haliscomenobacter hydrossis (strain ATCC 27775 / DSM 1100 / LMG 10767 / O): 1 reaction and 1 gene.
The model assigns no subsystems; reactions are grouped by the KEGG pathway of their KEGG reaction, so a group may be only a fragment of its pathway. Arrows are two-way because the pipeline did not curate directions.

1. delta2-isopentenyl-diphosphate:tRNA isopentenyltransferase, EC 2.5.1.75, 2.5.1.8
   Dimethylallyl diphosphate + polynucleotide ⇌ diphosphate(3-) + tRNA containing 6-isopentenyladenosine  (intracellular)
   Genes: Halhy_0275

Subsystem: Zeatin biosynthesis